KBase model GCF_000165485.1: Valine, leucine and isoleucine degradation
Organism: Allostigmatella aurantiaca DW4/3-1
21 reactions and 33 genes.
The model file names no subsystems; reactions are grouped by the subsystem or pathway that their identifiers have in BiGG, VMH, KEGG or MetaCyc, so a group may be only a fragment of its pathway.

1. (2S,3S)-3-hydroxy-2-methylbutanoyl-CoA:NAD+ oxidoreductase, EC 1.1.1.178, 1.1.1.35
   NAD + 2-methyl-3-hydroxy-butyryl-CoA <-> NADH + H+ + 2-Methylacetoacetyl-CoA  (cytosol)
   Genes: STAUR_RS29085 and STAUR_RS20440 and STAUR_RS29920 and STAUR_RS21400

2. acetyl-CoA:propanoyl-CoA 2-C-acetyltransferase, EC 2.3.1.16, 2.3.1.9
   Acetyl-CoA + Propionyl-CoA <-> CoA + 2-Methylacetoacetyl-CoA  (cytosol)
   Genes: STAUR_RS21330 and STAUR_RS10200 and STAUR_RS29080 and STAUR_RS25355 and STAUR_RS32235 and STAUR_RS29925

3. 2-methylpropanoyl-CoA:enzyme N6-(dihydrolipoyl)lysine S-(2-methylpropanoyl)transferase, EC 2.3.1.168
   Dihydrolipoamide + Isobutyryl-CoA <-> CoA + S-(2-Methylpropionyl)-dihydrolipoamide  (cytosol)
   Genes: STAUR_RS22985

4. rxn07431, EC 1.2.4.4
   Lipoamide + 2-Methyl-1-hydroxypropyl-TPP <-> TPP + S-(2-Methylpropionyl)-dihydrolipoamide  (cytosol)
   Genes: STAUR_RS24075 and STAUR_RS23995 and STAUR_RS24070 and STAUR_RS23990

5. rxn07434, EC 1.2.4.4
   TPP + H+ + 3MOP -> CO2 + 2-Methyl-1-hydroxybutyl-TPP  (cytosol)
   Genes: STAUR_RS23995 and STAUR_RS24075 and STAUR_RS24070 and STAUR_RS23990

6. rxn07435, EC 1.2.4.4
   Lipoamide + 2-Methyl-1-hydroxybutyl-TPP <-> TPP + S-(2-Methylbutanoyl)-dihydrolipoamide-E  (cytosol)
   Genes: STAUR_RS23995 and STAUR_RS24075 and STAUR_RS24070 and STAUR_RS23990

7. rxn07433, EC 1.2.4.4
   Lipoamide + 3-Methyl-1-hydroxybutyl-TPP <-> TPP + S-(3-Methylbutanoyl)-dihydrolipoamide-E  (cytosol)
   Genes: STAUR_RS23995 and STAUR_RS24070 and STAUR_RS24075 and STAUR_RS23990

8. rxn07430, EC 1.2.4.4
   TPP + H+ + 3-Methyl-2-oxobutanoate -> CO2 + 2-Methyl-1-hydroxypropyl-TPP  (cytosol)
   Genes: STAUR_RS24075 and STAUR_RS24070 and STAUR_RS23995 and STAUR_RS23990

9. rxn07432, EC 1.2.4.4
   TPP + H+ + 4MOP <-> CO2 + 3-Methyl-1-hydroxybutyl-TPP  (cytosol)
   Genes: STAUR_RS23995 and STAUR_RS24075 and STAUR_RS24070 and STAUR_RS23990

10. 3-methylbutanoyl-CoA:enzyme N6-(dihydrolipoyl)lysine S-(3-methylbutanoyl)transferase, EC 2.3.1.168
   Dihydrolipoamide + Isovaleryl-CoA <-> CoA + S-(3-Methylbutanoyl)-dihydrolipoamide-E  (cytosol)
   Genes: STAUR_RS22985

11. (S)-2-methylbutanoyl-CoA:enzyme N6-(dihydrolipoyl)lysine S-(2-methylbutanoyl)transferase, EC 2.3.1.168
   Dihydrolipoamide + 2-Methylbutyryl-CoA <-> CoA + S-(2-Methylbutanoyl)-dihydrolipoamide-E  (cytosol)
   Genes: STAUR_RS22985

12. (S)-3-Hydroxy-3-methylglutaryl-CoA hydro-lyase (trans-3-methylglutaconyl-CoA-forming), EC 4.2.1.18
   HMG-CoA <-> H2O + 3-Methylglutaconyl-CoA  (cytosol)
   Genes: STAUR_RS17060 and STAUR_RS21075

13. 3-Methylcrotonoyl-CoA:carbon-dioxide ligase (ADP-forming), EC 6.4.1.4
   ATP + H2CO3 + Dimethylacryloyl-CoA <-> ADP + Phosphate + H+ + 3-Methylglutaconyl-CoA  (cytosol)
   Genes: STAUR_RS21170 and STAUR_RS23355 and STAUR_RS30765

14. L-Isoleucine:2-oxoglutarate aminotransferase, EC 2.6.1.42
   2-Oxoglutarate + L-Isoleucine <-> L-Glutamate + 3MOP  (cytosol)
   Genes: STAUR_RS03890 and STAUR_RS25225 and STAUR_RS33505

15. L-Valine:2-oxoglutarate aminotransferase, EC 2.6.1.42, 2.6.1.6
   2-Oxoglutarate + L-Valine <-> L-Glutamate + 3-Methyl-2-oxobutanoate  (cytosol)
   Genes: STAUR_RS03890 and STAUR_RS25225 and STAUR_RS33505

16. L-Leucine:2-oxoglutarate aminotransferase, EC 2.6.1.42, 2.6.1.6, 2.6.1.67
   2-Oxoglutarate + L-Leucine <-> L-Glutamate + 4MOP  (cytosol)
   Genes: STAUR_RS03890 and STAUR_RS25225 and STAUR_RS33505

17. (S)-3-Hydroxyisobutyryl-CoA hydro-lyase, EC 4.2.1.17
   H2O + Methacrylyl-CoA <-> (S)-3-Hydroxyisobutyryl-CoA  (cytosol)
   Genes: STAUR_RS21255 or (STAUR_RS30755 and STAUR_RS29920 and STAUR_RS03080 and STAUR_RS14285 and STAUR_RS11655 and STAUR_RS34175 and STAUR_RS40780)

18. (2S,3S)-3-Hydroxy-2-methylbutanoyl-CoA hydro-liase, EC 4.2.1.17
   2-methyl-3-hydroxy-butyryl-CoA <-> H2O + Tiglyl-CoA  (cytosol)
   Genes: (STAUR_RS30755 and STAUR_RS29920 and STAUR_RS03080 and STAUR_RS14285 and STAUR_RS11655 and STAUR_RS34175 and STAUR_RS40780) or STAUR_RS29085

19. Methylmalonyl-CoA epimerase, EC 5.1.99.1
   L-methylmalonyl-CoA <-> D-methylmalonyl-CoA  (cytosol)
   Genes: STAUR_RS32015

20. 3-Methylbutanoyl-CoA:(acceptor) 2,3-oxidoreductase, EC 1.3.8.4, 1.3.99.10, 1.3.99.3
   FADH2 + Dimethylacryloyl-CoA -> FAD + H+ + Isovaleryl-CoA  (cytosol)
   Genes: STAUR_RS07660

21. (R)-Methylmalonyl-CoA CoA-carbonylmutase, EC 5.4.99.2
   L-methylmalonyl-CoA <-> Succinyl-CoA  (cytosol)
   Genes: STAUR_RS33600